One subsystem of ArabidopsisCoreModel (ankueken/network_reduction_by_balanced_complexes), a genome-scale metabolic model of Arabidopsis thaliana: 10 reactions and 12 genes.

1. ATase_h, EC 2.4.2.14
   H2O, water + 5-Phosphoribosyl 1-pyrophosphate + Glutamine → H+, proton + Diphosphate, Pyrophosphate + Glutamate + 5-Phospho-beta-D-ribosylamine  (chloroplast)
   Genes: ASE1 or ASE2 or ASE3

2. Adenylo-SCA lyase, EC 4.3.2.2
   H+, proton + 1-(5-Phosphoribosyl)-4-(N-succino-carboxamide)-5-aminoimidazole → Fumarate + 5-Amino-1-(5-Phospho-D-ribosyl)imidazole-4-carboxamide  (chloroplast)
   Genes: AT4G18440 or AT1G36280

3. AICAR formyltransferase, EC 2.1.2.3
   10-Formyltetrahydrofolate + 5-Amino-1-(5-Phospho-D-ribosyl)imidazole-4-carboxamide → 2 H+, proton + 5,6,7,8-Tetrahydrofolate + 5-phosphoribosyl-5-formamido-4-imidazole carboxamide  (chloroplast)
   Genes: AT2G35040

4. IMP cyclohydrolase, EC 3.5.4.10
   5-phosphoribosyl-5-formamido-4-imidazole carboxamide → H2O, water + Inosine 5-phosphate  (chloroplast)
   Genes: AT2G35040

5. FGAM synthase, EC 6.3.5.3
   H2O, water + Adenosine triphosphate + Glutamine + 5-Phospho-D-ribosyl-N-formylglycineamide → 2 H+, proton + Adenosine diphosphate + Orthophosphate + Glutamate + 5-Phospho-D-ribosyl-N-formylglycineamidine  (chloroplast)
   Genes: PUR4

6. FGAM cyclo-ligase, EC 6.3.3.1
   Adenosine triphosphate + 5-Phospho-D-ribosyl-N-formylglycineamidine → H+, proton + Adenosine diphosphate + Orthophosphate + 5-Aminoimidazole ribonucleotide  (chloroplast)
   Genes: PUR5

7. AIR carboxylase, EC 4.1.1.21
   CO2, carbon dioxide + 5-Aminoimidazole ribonucleotide → H+, proton + 4-Carboxyaminoimidazole ribonucleotide  (chloroplast)
   Genes: AT2G37690

8. SAICAR synthase, EC 6.3.2.6
   Adenosine triphosphate + Aspartate + 4-Carboxyaminoimidazole ribonucleotide → H+, proton + Adenosine diphosphate + Orthophosphate + 1-(5-Phosphoribosyl)-4-(N-succino-carboxamide)-5-aminoimidazole  (chloroplast)
   Genes: PUR7

9. PRA-Gly ligase, EC 6.3.4.13
   Adenosine triphosphate + Glycine + 5-Phospho-beta-D-ribosylamine → H+, proton + Adenosine diphosphate + Orthophosphate + 5-Phospho-D-ribosylglycineamide  (chloroplast)
   Genes: PUR2

10. GAR formyltransferase, EC 2.1.2.2
   10-Formyltetrahydrofolate + 5-Phospho-D-ribosylglycineamide → 2 H+, proton + 5,6,7,8-Tetrahydrofolate + 5-Phospho-D-ribosyl-N-formylglycineamide  (chloroplast)
   Genes: AT1G31220

Genes: ASE1, ASE2, ASE3, PUR2, AT1G31220, PUR4, PUR5, AT2G37690, PUR7, AT4G18440, AT1G36280, AT2G35040

Subsystem: IMP synthesis